Phenylalanine, tyrosine and tryptophan biosynthesis - Mesorhizobium sp. J8
KEGG pathway mesj00400
Organism: Mesorhizobium sp. J8 (Prokaryotes > Bacteria > Alphaproteobacteria > Mesorhizobium)
Projected from a reference pathway through KEGG orthologs, so not all of it need apply to this organism.
Class: Metabolism > Amino acid metabolism

Shikimate pathway, phosphoenolpyruvate + erythrose-4P => chorismate (module M00022, complete in this genome)
1. Phosphoenolpyruvate + D-Erythrose 4-phosphate => 2-Dehydro-3-deoxy-D-arabino-heptonate 7-phosphate. Phosphoenolpyruvate + D-Erythrose 4-phosphate + H2O <=> 2-Dehydro-3-deoxy-D-arabino-heptonate 7-phosphate + Orthophosphate (R01826, EC 2.5.1.54). Catalysed by 3-deoxy-7-phosphoheptulonate synthase: MJ8_02620, MJ8_37690.
2. 2-Dehydro-3-deoxy-D-arabino-heptonate 7-phosphate => 3-Dehydroquinate. 2-Dehydro-3-deoxy-D-arabino-heptonate 7-phosphate <=> 3-Dehydroquinate + Orthophosphate (R03083, EC 4.2.3.4). Catalysed by 3-dehydroquinate synthase: MJ8_57630.
3. 3-Dehydroquinate <=> 3-Dehydroshikimate. 3-Dehydroquinate <=> 3-Dehydroshikimate + H2O (R03084, EC 4.2.1.10). Catalysed by 3-dehydroquinate dehydratase II: MJ8_32060.
4. 3-Dehydroshikimate <=> Shikimate. Shikimate + NADP+ <=> 3-Dehydroshikimate + NADPH + H+ (R02413, EC 1.1.1.25). Catalysed by shikimate dehydrogenase: MJ8_00030.
5. Shikimate => Shikimate 3-phosphate. ATP + Shikimate <=> ADP + Shikimate 3-phosphate (R02412, EC 2.7.1.71). Catalysed by shikimate kinase: MJ8_57640.
6. Shikimate 3-phosphate <=> 5-O-(1-Carboxyvinyl)-3-phosphoshikimate. Phosphoenolpyruvate + Shikimate 3-phosphate <=> Orthophosphate + 5-O-(1-Carboxyvinyl)-3-phosphoshikimate (R03460, EC 2.5.1.19). Catalysed by 3-phosphoshikimate 1-carboxyvinyltransferase: MJ8_04880.
7. 5-O-(1-Carboxyvinyl)-3-phosphoshikimate => Chorismate. 5-O-(1-Carboxyvinyl)-3-phosphoshikimate <=> Chorismate + Orthophosphate (R01714, EC 4.2.3.5). Catalysed by chorismate synthase: MJ8_19310.

Tryptophan biosynthesis, chorismate => tryptophan (module M00023, complete in this genome)
1. Chorismate => Anthranilate. Chorismate + Ammonia <=> Anthranilate + Pyruvate + H2O (R00985, EC 4.1.3.27). Catalysed by anthranilate synthase: MJ8_51150. Alternatively: Chorismate + L-Glutamine <=> Anthranilate + Pyruvate + L-Glutamate (R00986, EC 4.1.3.27). Catalysed by anthranilate synthase: MJ8_51150.
2. Anthranilate <=> N-(5-Phospho-D-ribosyl)anthranilate. N-(5-Phospho-D-ribosyl)anthranilate + Diphosphate <=> Anthranilate + 5-Phospho-alpha-D-ribose 1-diphosphate (R01073, EC 2.4.2.18). Catalysed by anthranilate phosphoribosyltransferase: MJ8_34480.
3. N-(5-Phospho-D-ribosyl)anthranilate <=> 1-(2-Carboxyphenylamino)-1-deoxy-D-ribulose 5-phosphate (R03509, EC 5.3.1.24). Catalysed by phosphoribosylanthranilate isomerase: MJ8_02140.
4. 1-(2-Carboxyphenylamino)-1-deoxy-D-ribulose 5-phosphate <=> Indoleglycerol phosphate. 1-(2-Carboxyphenylamino)-1-deoxy-D-ribulose 5-phosphate <=> Indoleglycerol phosphate + CO2 + H2O (R03508, EC 4.1.1.48). Catalysed by indole-3-glycerol phosphate synthase: MJ8_34490.
5. Indoleglycerol phosphate <=> L-Tryptophan. L-Serine + Indoleglycerol phosphate <=> L-Tryptophan + D-Glyceraldehyde 3-phosphate + H2O (R02722, EC 4.2.1.20). Catalysed by tryptophan synthase alpha chain: MJ8_02160; tryptophan synthase beta chain: MJ8_02150.

Phenylalanine biosynthesis, chorismate => phenylpyruvate => phenylalanine (module M00024, partly present)
1. Chorismate <=> Prephenate (R01715, EC 5.4.99.5). Catalysed by chorismate mutase: MJ8_63100.
2. Prephenate => Phenylpyruvate. Prephenate <=> Phenylpyruvate + H2O + CO2 (R01373, EC 4.2.1.51). Catalysed by prephenate dehydratase: MJ8_07790.
3. Phenylpyruvate <=> L-Phenylalanine. L-Phenylalanine + 2-Oxoglutarate <=> Phenylpyruvate + L-Glutamate (R00694, EC 2.6.1.1, 2.6.1.9). Catalysed by aspartate aminotransferase: MJ8_10590, MJ8_49660; aspartate aminotransferase: MJ8_33550; histidinol-phosphate aminotransferase: MJ8_13390, MJ8_21210, MJ8_39140, MJ8_57360.

Further reactions
  Prephenate <=> 3-(4-Hydroxyphenyl)pyruvate. Prephenate + NAD+ <=> 3-(4-Hydroxyphenyl)pyruvate + CO2 + NADH + H+ (R01728, EC 1.3.1.12). Catalysed by cyclohexadieny/prephenate dehydrogenase: MJ8_57350.
  3-(4-Hydroxyphenyl)pyruvate <=> L-Tyrosine. L-Tyrosine + 2-Oxoglutarate <=> 3-(4-Hydroxyphenyl)pyruvate + L-Glutamate (R00734, EC 2.6.1.1, 2.6.1.9). Catalysed by aspartate aminotransferase: MJ8_10590, MJ8_49660; aspartate aminotransferase: MJ8_33550; histidinol-phosphate aminotransferase: MJ8_13390, MJ8_21210, MJ8_39140, MJ8_57360.
  L-Arogenate => L-Tyrosine. L-Arogenate + NAD+ <=> L-Tyrosine + CO2 + NADH + H+ (R00732, EC 1.3.1.43). Catalysed by cyclohexadieny/prephenate dehydrogenase: MJ8_57350.
  L-Arogenate => L-Phenylalanine. L-Arogenate <=> L-Phenylalanine + H2O + CO2 (R00691, EC 4.2.1.51). Catalysed by prephenate dehydratase: MJ8_07790.
  Indoleglycerol phosphate <=> Indole. Indoleglycerol phosphate <=> Indole + D-Glyceraldehyde 3-phosphate (R02340, EC 4.2.1.20). Catalysed by tryptophan synthase alpha chain: MJ8_02160; tryptophan synthase beta chain: MJ8_02150.
  Indole => L-Tryptophan. L-Serine + Indole <=> L-Tryptophan + H2O (R00674, EC 4.2.1.20). Catalysed by tryptophan synthase alpha chain: MJ8_02160; tryptophan synthase beta chain: MJ8_02150.
  L-Phenylalanine => L-Tyrosine. Tetrahydrobiopterin + L-Phenylalanine + Oxygen <=> Dihydrobiopterin + L-Tyrosine + H2O (R01795, EC 1.14.16.1). Catalysed by phenylalanine-4-hydroxylase: MJ8_01620.

Modules complete in this genome
  Shikimate pathway, phosphoenolpyruvate + erythrose-4P => chorismate (M00022)
  Tryptophan biosynthesis, chorismate => tryptophan (M00023)
